# Cardiolipin Biosynthesis CL(i-13:0/18:2(9Z,11Z)/i-15:0/i-18:0) (SMP0055112, PW056020)

Organism: Homo sapiens
Category: Disease

## Summary
Cardiolipin (CL) is an important component of the inner mitochondrial membrane where it constitutes about 20% of the total lipid composition. It is essential for the optimal function of numerous enzymes that are involved in mitochondrial energy metabolism. (Wikipedia) Cardiolipin biosynthesis occurs mainly in the mitochondria, but there also exists an alternative synthesis route for CDP-diacylglycerol that takes place in the endoplasmic reticulum. This second route may supplement this pathway. All membrane-localized enzymes are coloured dark green in the image. First, dihydroxyacetone phosphate (or glycerone phosphate) from glycolysis is used by the cytosolic enzyme glycerol-3-phosphate dehydrogenase [NAD(+)] to synthesize sn-glycerol 3-phosphate. Second, the mitochondrial outer membrane enzyme glycerol-3-phosphate acyltransferase esterifies an acyl-group to the sn-1 position of sn-glycerol 3-phosphate to form 1-acyl-sn-glycerol 3-phosphate (lysophosphatidic acid or LPA). Third, the enzyme 1-acyl-sn-glycerol-3-phosphate acyltransferase converts LPA into phosphatidic acid (PA or 1,2-diacyl-sn-glycerol 3-phosphate) by esterifying an acyl-group to the sn-2 position of the glycerol backbone. PA is then transferred to the inner mitochondrial membrane to continue cardiolipin synthesis. Fourth, magnesium-dependent phosphatidate cytidylyltransferase catalyzes the conversion of PA into CDP-diacylglycerol. Fifth, CDP-diacylglycerol--glycerol-3-phosphate 3-phosphatidyltransferase synthesizes phosphatidylglycerophosphate (PGP). Sixth, phosphatidylglycerophosphatase and protein-tyrosine phosphatase dephosphorylates PGP to form phosphatidylglycerol (PG). Last, cardiolipin synthase catalyzes the synthesis of cardiolipin by transferring a phosphatidyl group from a second CDP-diacylglycerol to PG. It requires a divalent metal cation cofactor. Newly synthesized cardiolipins undergo remodeling, a process carried out by the enzyme tafazzin. A mutated tafazzin gene disrupts this post-synthetic remodeling and causes Barth syndrome (BTHS), an X-linked human disease (PMID: 16973164). BTHS patients seem to lack acyl specificity and consequently, many potential cardiolipin species can exist (PMID: 16226238).

## Reactions and transport
1. NADH + Dihydroxyacetone phosphate + Hydrogen Ion => NAD + Glycerol 3-phosphate; catalysed by Glycerol-3-phosphate dehydrogenase [NAD(+)], cytoplasmic (GPD1)
2. Isotridecanoyl-CoA + Glycerol 3-phosphate => Coenzyme A + LPA(i-13:0/0:0); catalysed by Glycerol-3-phosphate acyltransferase 1, mitochondrial (GPAM)
3. LPA(i-13:0/0:0) + (9Z,11Z)-Octadecadienoyl-CoA => PA(i-13:0/18:2(9Z,11Z)) + Coenzyme A; catalysed by 1-acyl-sn-glycerol-3-phosphate acyltransferase epsilon (AGPAT5)
4. PA(i-13:0/18:2(9Z,11Z)) + Cytidine triphosphate => CDP-DG(i-13:0/18:2(9Z,11Z)) + Pyrophosphate; catalysed by Phosphatidate cytidylyltransferase 2 (CDS2); EC 2.7.7.41
5. CDP-DG(i-13:0/18:2(9Z,11Z)) + Glycerol 3-phosphate => Cytidine monophosphate + PGP(i-13:0/18:2(9Z,11Z)); catalysed by CDP-diacylglycerol--glycerol-3-phosphate 3-phosphatidyltransferase, mitochondrial (PGS1); EC 2.7.8.5
6. Water + PGP(i-13:0/18:2(9Z,11Z)) => PG(i-13:0/18:2(9Z,11Z)) + Phosphate; catalysed by Phosphatidylglycerophosphatase and protein-tyrosine phosphatase 1 (PTPMT1)
7. CDP-DG(i-15:0/i-18:0) + PG(i-13:0/18:2(9Z,11Z)) => Cytidine monophosphate + CL(i-13:0/18:2(9Z,11Z)/i-15:0/i-18:0); catalysed by Cardiolipin synthase (CRLS1)

## Linked pathways
Glycolysis via Dihydroxyacetone phosphate

## Proteins
Phosphatidate cytidylyltransferase 2 (CDS2, O95674); Cardiolipin synthase (CRLS1, Q9UJA2); CDP-diacylglycerol--glycerol-3-phosphate 3-phosphatidyltransferase, mitochondrial (PGS1, Q32NB8); Glycerol-3-phosphate acyltransferase 1, mitochondrial (GPAM, Q9HCL2); Glycerol-3-phosphate dehydrogenase [NAD(+)], cytoplasmic (GPD1, P21695); Phosphatidylglycerophosphatase and protein-tyrosine phosphatase 1 (PTPMT1, Q8WUK0); 1-acyl-sn-glycerol-3-phosphate acyltransferase epsilon (AGPAT5, Q9NUQ2)

## Metabolites
(9Z,11Z)-Octadecadienoyl-CoA; CDP-DG(i-13:0/18:2(9Z,11Z)); CDP-DG(i-15:0/i-18:0); CL(i-13:0/18:2(9Z,11Z)/i-15:0/i-18:0); Coenzyme A; Cytidine monophosphate; Cytidine triphosphate; Dihydroxyacetone phosphate; Glycerol 3-phosphate; Hydrogen Ion; Isotridecanoyl-CoA; LPA(i-13:0/0:0); NAD; NADH; PA(i-13:0/18:2(9Z,11Z)); PG(i-13:0/18:2(9Z,11Z)); PGP(i-13:0/18:2(9Z,11Z)); Phosphate; Pyrophosphate; Water

## References
PMID 16678169, PMID 21173190, PMID 22409430, PMID 18238778, PMID 16460752, PMID 24549054, PMID 7772607, PMID 14702039, PMID 17974005